One subsystem of AGORA2 Escherichia coli BCE002 MS12, a genome-scale metabolic model of Escherichia coli BCE002 MS12, version 2.01: 9 reactions and 11 genes.

1. Ferrochelatase, Cytosol
   Fe2+ + Protoporphyrin => 2 proton + Protoheme  (cytosol)
   Genes: ECBCE002MS12_RS19740

2. Heme O synthase, EC 2.5.1.-
   Farnesyl diphosphate + Water + Protoheme => Heme O + Diphosphate  (cytosol)
   Genes: ECBCE002MS12_RS19975

3. glutamate-1-semialdehyde aminotransferase, EC 5.4.3.8
   L-Glutamate 1-semialdehyde <=> 5-Amino-4-oxopentanoate  (cytosol)
   Genes: ECBCE002MS12_RS21385

4. Porphobilinogen Synthase, EC 4.2.1.24
   2 5-Amino-4-oxopentanoate => 2 Water + proton + Porphobilinogen  (cytosol)
   Genes: ECBCE002MS12_RS20210 or WP_000443999.1

5. Hydroxymethylbilane Synthase, EC 2.5.1.61, 4.3.1.8
   Water + 4 Porphobilinogen => Hydroxymethylbilane + 4 Ammonium  (cytosol)
   Genes: ECBCE002MS12_RS03205

6. Uroporphyrinogen-Iii Synthase, EC 4.2.1.75
   Hydroxymethylbilane => Water + Uroporphyrinogen III  (cytosol)
   Genes: ECBCE002MS12_RS03210 or (WP_001275861.1 or ECBCE002MS12_RS20370)

7. Uroporphyrinogen Decarboxylase (Uroporphyrinogen Iii), EC 4.1.1.37
   4 proton + Uroporphyrinogen III => 4 Carbon dioxide + Coproporphyrinogen III  (cytosol)
   Genes: ECBCE002MS12_RS02290

8. Coproporphyrinogen Oxidase (O2 Required), EC 1.3.3.3
   Coproporphyrinogen III + 2 proton + O2 => 2 Carbon dioxide + 2 Water + Protoporphyrinogen IX  (cytosol)
   Genes: ECBCE002MS12_RS10055

9. uroporphyrinogen decarboxylase (uroporphyrinogen I), EC 4.1.1.37
   UroporphyrinogenI + 4 proton => 4 Carbon dioxide + Coproporphyrinogen I  (cytosol)
   Genes: ECBCE002MS12_RS02290

Subsystem: Heme synthesis